# Cardiolipin Biosynthesis CL(22:5(7Z,10Z,13Z,16Z,19Z)/20:3(11Z,14Z,17Z)/14:0/22:5(7Z,10Z,13Z,16Z,19Z)) (SMP0334683)

Organism: Mus musculus
Category: Metabolite Pathway / Metabolic

## Summary
Cardiolipin (CL) is an important component of the inner mitochondrial membrane where it constitutes about 20% of the total lipid composition. It is essential for the optimal function of numerous enzymes that are involved in mitochondrial energy metabolism (Wikipedia). Cardiolipin biosynthesis occurs mainly in the mitochondria, but there also exists an alternative synthesis route for CDP-diacylglycerol that takes place in the endoplasmic reticulum. This second route may supplement this pathway. All membrane-localized enzymes are coloured dark green in the image. First, dihydroxyacetone phosphate (or glycerone phosphate) from glycolysis is used by the cytosolic enzyme glycerol-3-phosphate dehydrogenase [NAD(+)] to synthesize sn-glycerol 3-phosphate. Second, the mitochondrial outer membrane enzyme glycerol-3-phosphate acyltransferase esterifies an acyl-group to the sn-1 position of sn-glycerol 3-phosphate to form 1-acyl-sn-glycerol 3-phosphate (lysophosphatidic acid or LPA). Third, the enzyme 1-acyl-sn-glycerol-3-phosphate acyltransferase converts LPA into phosphatidic acid (PA or 1,2-diacyl-sn-glycerol 3-phosphate) by esterifying an acyl-group to the sn-2 position of the glycerol backbone. PA is then transferred to the inner mitochondrial membrane to continue cardiolipin synthesis. Fourth, magnesium-dependent phosphatidate cytidylyltransferase catalyzes the conversion of PA into CDP-diacylglycerol. Fifth, CDP-diacylglycerol--glycerol-3-phosphate 3-phosphatidyltransferase synthesizes phosphatidylglycerophosphate (PGP). Sixth, phosphatidylglycerophosphatase and protein-tyrosine phosphatase dephosphorylates PGP to form phosphatidylglycerol (PG). Last, cardiolipin synthase catalyzes the synthesis of cardiolipin by transferring a phosphatidyl group from a second CDP-diacylglycerol to PG. It requires a divalent metal cation cofactor.

## Reactions among these elements
1. Dihydroxyacetone phosphate + NADH => Glycerol 3-phosphate + NAD; catalyst: Glycerol-3-phosphate dehydrogenase [NAD(+)], cytoplasmic (Gpd1)
2. Clupanodonoyl-CoA + Glycerol 3-phosphate => Coenzyme A + LysoPA(22:5(7Z,10Z,13Z,16Z,19Z)/0:0); catalyst: Glycerol-3-phosphate acyltransferase (Gpam)

## Proteins
Glycerol-3-phosphate dehydrogenase [NAD(+)], cytoplasmic (Gpd1, P13707); Glycerol-3-phosphate dehydrogenase [NAD(+)], cytoplasmic (Gpd1, Q5DTS5); 1-Acyl-sn-glycerol-3-phosphate acyltransferase epsilon (Agpat5, Q9D1E8); 1-acyl-sn-glycerol-3-phosphate acyltransferase epsilon (Agpat5, Q8CGN6); Phosphatidate cytidylyltransferase 2 (Cds2, Q99L43); Phosphatidate cytidylyltransferase 2 (Cds2, Q6NSU1); CDP-diacylglycerol--glycerol-3-phosphate 3-phosphatidyltransferase, mitochondrial (Pgs1, Q8BHF7); CDP-diacylglycerol--glycerol-3-phosphate 3-phosphatidyltransferase, mitochondrial (Pgs1, Q8R4R7); Phosphatidylglycerophosphatase and protein-tyrosine phosphatase 1 (Ptpmt1, Q66GT5); Phosphatidylglycerophosphatase and protein-tyrosine phosphatase 1 (Ptpmt1, Q9D622); Glycerol-3-phosphate acyltransferase; Cardiolipin synthase

## Genes in the diagram
Gpam, Crls1

## Metabolites
Clupanodonoyl-CoA; Coenzyme A; Cytidine monophosphate; Cytidine triphosphate; Dihydroxyacetone phosphate; Eicosatrienoyl-CoA; Glycerol 3-phosphate; Hydrogen Ion; LysoPA(22:5(7Z,10Z,13Z,16Z,19Z)/0:0); NAD; NADH; PG(16:0/16:0); Phosphate; Pyrophosphate; Water

## References
PMID 3027100, PMID 3755721, PMID 3015943, PMID 1721057, PMID 16682971, PMID 16141072